GCA_002222615.2 (dienerlab/2026_strain_course): mycobactin biosynthesis
Organism: an organism or community that the file does not name
5 reactions and 4 genes.

- Malonyl-CoA + ACP -> CoA + Malonyl-acyl-carrierprotein- in the cytosol. Malonyl-CoA:[acyl-carrier-protein] S-malonyltransferase (EC 2.3.1.85, 2.3.1.86), encoded by CP022412_2_1114 or CP022412_2_2618 or CP022412_2_421 or CP022412_2_980.
- ATP + ACP + Myristic acid -> H+ + AMP + PPi + Myristoyl-ACP in the cytosol. myristate-[acyl-carrier-protein] ligase (EC 6.2.1.20), encoded by CP022412_2_980.
- ATP + ACP + ddca -> H+ + AMP + PPi + Dodecanoyl-ACP in the cytosol. laurate-[acyl-carrier-protein] ligase (EC 6.2.1.20), encoded by CP022412_2_980.
- ATP + ACP + Decanoate -> H+ + AMP + PPi + Decanoyl-ACP in the cytosol. acyl-[acyl-carrier-protein] synthetase  (n-C10:0) (EC 6.2.1.20), encoded by CP022412_2_980.
- ATP + ACP + octanoate -> H+ + AMP + PPi + Octanoyl-ACP in the cytosol. acyl-[acyl-carrier-protein] synthetase  (n-C8:0) (EC 6.2.1.20), encoded by CP022412_2_980.